Starch and sucrose metabolism in Lacticaseibacillus rhamnosus
Subsystem of Lactobacillus rhamnosus strain Lrh19 (Tjmoutinho/Lactobacillus), a genome-scale metabolic model of Lacticaseibacillus rhamnosus. It holds 12 reactions and 12 genes.
The model file names no subsystems; reactions are grouped by the subsystem or pathway that their identifiers have in BiGG, VMH, KEGG or MetaCyc, so a group may be only a fragment of its pathway.

1. ATP:alpha-D-glucose-1-phosphate adenylyltransferase, EC 2.7.7.27
   ATP + Glucose-1-phosphate <-> PPi + ADPglucose  (cytosol)
   Genes: 47715_._146_._peg_._2308 and 47715_._146_._peg_._2309

2. alpha,alpha-Trehalose:orthophosphate beta-D-glucosyltransferase, EC 2.4.1.64
   Phosphate + TRHL <-> D-Glucose + beta-D-Glucose 1-phosphate  (cytosol)
   Genes: 47715_._146_._peg_._641

3. Maltose:phosphate 1-beta-D-glucosyltransferase, EC 2.4.1.8
   Phosphate + Maltose <-> D-Glucose + beta-D-Glucose 1-phosphate  (cytosol)
   Genes: 47715_._146_._peg_._641

4. alpha,alpha-Trehalose-6-phosphate phosphoglucohydrolase, EC 3.2.1.122, 3.2.1.93
   H2O + Trehalose 6-phosphate <-> D-Glucose + D-glucose-6-phosphate  (cytosol)
   Genes: 47715_._146_._peg_._1564

5. Maltodextrin glucosidase (maltotriose), EC 2.4.1.8, 3.2.1.20
   H2O + Amylotriose <-> D-Glucose + Maltose  (cytosol)
   Genes: 47715_._146_._peg_._178

6. alpha,alpha-Trehalose glucohydrolase, EC 3.2.1.28
   H2O + TRHL <-> 2 D-Glucose  (cytosol)
   Genes: 47715_._146_._peg_._297

7. maltose glucohydrolase, EC 3.2.1.20
   H2O + Maltose -> 2 D-Glucose  (cytosol)
   Genes: 47715_._146_._peg_._178 or 47715_._146_._peg_._197

8. beta-D-Glucose 1-phosphate 1,6-phosphomutase, EC 5.4.2.6
   beta-D-Glucose 1-phosphate <-> beta-D-Glucose 6-phosphate  (cytosol)
   Genes: 47715_._146_._peg_._642 or 47715_._146_._peg_._642

9. cellobiose glucohydrolase, EC 3.2.1.21
   H2O + CELB -> 2 beta-D-Glucose  (cytosol)
   Genes: 47715_._146_._peg_._1848 or 47715_._146_._peg_._2461

10. 3-phospho-D-glyceroyl-phosphate:alpha-D-glucose-1-phosphate 6-phosphotransferase, EC 2.7.1.106
   H+ + Glucose-1-phosphate + 1,3-Bisphospho-D-glycerate <-> 3-Phosphoglycerate + alpha-D-glucose-1,6-biphosphate  (cytosol)
   Genes: 47715_._146_._peg_._1323

11. Maltose-6'-phosphate 6-phosphoglucohydrolase, EC 3.2.1.122
   H2O + maltose-6-phosphate -> D-Glucose + D-glucose-6-phosphate  (cytosol)
   Genes: 47715_._146_._peg_._153

12. cellobiose glucohydrolase, EC 3.2.1.21, 3.2.1.74
   H2O + CELB -> 2 D-Glucose  (cytosol)
   Genes: 47715_._146_._peg_._1848 or 47715_._146_._peg_._2461